Anthocyanin biosynthesis in Lactiplantibacillus plantarum
Subsystem of Lactobacillus plantarum strain 1 (Tjmoutinho/Lactobacillus), a genome-scale metabolic model of Lactiplantibacillus plantarum. It holds 6 reactions and 1 gene.
The model file names no subsystems; reactions are grouped by the subsystem or pathway that their identifiers have in BiGG, VMH, KEGG or MetaCyc, so a group may be only a fragment of its pathway.

reaction | equation | compartment | EC | gene rule | PMID
rxn07670_c: hydroxycinnamoyl-CoA:anthocyanidin 3,5-diglucoside 5-O-glucoside-6'''-O-hydroxycinnamoyltransferase | 4-Coumaroyl-CoA + Pelargonin <-> CoA + Pelargonidin 3-O-beta-D-glucoside 5-O-(6-coumaroyl-beta-D-glucoside) | cytosol | 2.3.1.153 | 1590_._240_._peg_._424 | -
rxn07721_c: hydroxycinnamoyl-CoA:anthocyanidin 3,5-diglucoside 5-O-glucoside-6'''-O-hydroxycinnamoyltransferase | Caffeoyl-CoA + Cyanin <-> CoA + Cyanidin 3-glucoside 5-caffeoylglucoside | cytosol | 2.3.1.153 | 1590_._240_._peg_._424 | -
rxn07734_c: hydroxycinnamoyl-CoA:anthocyanidin 3,5-diglucoside 5-O-glucoside-6'''-O-hydroxycinnamoyltransferase | Caffeoyl-CoA + Delphin <-> CoA + Delphinidin 3-glucoside 5-caffoyl-glucoside | cytosol | 2.3.1.153 | 1590_._240_._peg_._424 | -
rxn07673_c: hydroxycinnamoyl-CoA:anthocyanidin 3,5-diglucoside 5-O-glucoside-6'''-O-hydroxycinnamoyltransferase | 4-Coumaroyl-CoA + Delphin <-> CoA + Delphinidin 3-O-beta-D-glucoside 5-O-(6-coumaroyl-beta-D-glucoside) | cytosol | 2.3.1.153 | 1590_._240_._peg_._424 | -
rxn07720_c: hydroxycinnamoyl-CoA:anthocyanidin 3,5-diglucoside 5-O-glucoside-6'''-O-hydroxycinnamoyltransferase | Caffeoyl-CoA + Pelargonin <-> CoA + Pelargonidin 3-glucoside 5-caffeoylglucoside | cytosol | 2.3.1.153 | 1590_._240_._peg_._424 | -
rxn07672_c: hydroxycinnamoyl-CoA:anthocyanidin 3,5-diglucoside 5-O-glucoside-6'''-O-hydroxycinnamoyltransferase | 4-Coumaroyl-CoA + Cyanin <-> CoA + Cyanidin 3-O-beta-D-glucoside 5-O-(6-coumaroyl-beta-D-glucoside) | cytosol | 2.3.1.153 | 1590_._240_._peg_._424 | -